# Starch and sucrose metabolism - Staphylococcus aureus subsp. aureus N315 (MRSA/VSSA)
KEGG pathway sau00500
Organism: Staphylococcus aureus subsp. aureus N315 (MRSA/VSSA) (Prokaryotes > Bacteria > Bacilli > Staphylococcus)
Genes are placed on KEGG's reference pathway by orthology. The organism may not use every step.
Class: Metabolism > Carbohydrate metabolism

Reactions
- D-Glucose 1-phosphate => UDP-glucose. UTP + D-Glucose 1-phosphate <=> Diphosphate + UDP-glucose (R00289, EC 2.7.7.9). Catalysed by UTP--glucose-1-phosphate uridylyltransferase: gtaB (SA2288).
- D-Glucose 1-phosphate <=> D-Glucose 6-phosphate (R08639, EC 5.4.2.2). Catalysed by phosphoglucomutase: ORFID:SA2279 (SA2279).
- D-Glucose => D-Glucose 6-phosphate. ATP + D-Glucose <=> ADP + D-Glucose 6-phosphate (R00299, EC 2.7.1.2). Catalysed by glucokinase: glcK (SA1377).
- D-Glucose 6-phosphate <=> D-Fructose 6-phosphate (R00771, EC 5.3.1.9). Catalysed by glucose-6-phosphate isomerase: pgi (SA0823).
- alpha,alpha'-Trehalose 6-phosphate => D-Glucose + D-Glucose 6-phosphate. H2O + alpha,alpha'-Trehalose 6-phosphate <=> D-Glucose + D-Glucose 6-phosphate (R00837, EC 3.2.1.93). Catalysed by trehalose-6-phosphate hydrolase: SA0433.
- alpha,alpha-Trehalose => alpha,alpha'-Trehalose 6-phosphate. alpha,alpha-Trehalose + Protein N(pi)-phospho-L-histidine <=> alpha,alpha'-Trehalose 6-phosphate + Protein histidine (R02780, EC 2.7.1.201). Catalysed by sugar PTS system EIIA component: SA1255; trehalose PTS system EIIBC or EIIBCA component: treP (SA0432).
- 6-Phospho-beta-D-glucosyl-(1,4)-D-glucose => D-Glucose 6-phosphate + D-Glucose. 6-Phospho-beta-D-glucosyl-(1,4)-D-glucose + H2O <=> D-Glucose + D-Glucose 6-phosphate (R00839, EC 3.2.1.86). Catalysed by 6-phospho-beta-glucosidase: bglA (SA0256).
- Maltose => D-Glucose. Maltose + H2O <=> 2 D-Glucose (R00028, EC 3.2.1.20). Catalysed by alpha-glucosidase: malA (SA1338).
- Maltose => Maltose 6'-phosphate. Protein N(pi)-phospho-L-histidine + Maltose <=> Protein histidine + Maltose 6'-phosphate (R04111, EC 2.7.1.208). Catalysed by alpha-glucoside PTS system EIICB component: glvC (SA2114); sugar PTS system EIIA component: SA1255; maltose/glucose PTS system EIICB component: ORFID:SA0233 (SA0233).
- Sucrose => D-Glucose + D-Fructose. Sucrose + H2O <=> D-Fructose + D-Glucose (R00801, EC 3.2.1.20, 3.2.1.26). Catalysed by alpha-glucosidase: malA; beta-fructofuranosidase: scrB (SA1846).
- D-Fructose => D-Fructose 6-phosphate. ATP + D-Fructose <=> ADP + D-Fructose 6-phosphate (R00760, EC 2.7.1.4). Catalysed by fructokinase: ORFID:SA1845 (SA1845).
- Sucrose => Sucrose 6-phosphate. Sucrose + Protein N(pi)-phospho-L-histidine <=> Sucrose 6-phosphate + Protein histidine (R00811, EC 2.7.1.211). Catalysed by sucrose PTS system EIIBCA or EIIBC component: ORFID:SA0186 (SA0186), scrA (SA2167).
- Sucrose 6-phosphate => D-Fructose + D-Glucose 6-phosphate. Sucrose 6-phosphate + H2O <=> D-Fructose + D-Glucose 6-phosphate (R03921, EC 3.2.1.26). Catalysed by beta-fructofuranosidase: scrB.
